Pyrimidine metabolism in an organism or community that the file does not name
Subsystem of iNovo_hypo_demeth_2022 (GLBRC/iNovo), a genome-scale metabolic model of an organism or community that the file does not name. It holds 32 reactions and 24 genes.
The model file names no subsystems; reactions are grouped by the subsystem or pathway that their identifiers have in BiGG, VMH, KEGG or MetaCyc, so a group may be only a fragment of its pathway.

reaction | equation | compartment | EC | gene rule | PMID
ATP:UDP phosphotransferase | ATP + UDP <=> ADP + UTP | cytosol | - | SARO_RS04470 | -
UTP:ammonia ligase (ADP-forming) | ATP + UTP + Ammonia <=> ADP + Orthophosphate + CTP | cytosol | - | SARO_RS10145 or SARO_RS00725 | -
ATP:CDP phosphotransferase | ATP + CDP <=> ADP + CTP | cytosol | - | SARO_RS04470 | -
UDP-glucose glucophosphohydrolase | UDP-glucose + water => UMP + alpha-D-Glucose 1-phosphate | cytosol | - | SARO_RS09690 | -
ATP:UMP phosphotransferase | ATP + UMP <=> ADP + UDP | cytosol | - | SARO_RS06875 or SARO_RS06620 | -
uridine 5'-monophosphate phosphohydrolase | UMP + water <=> Uridine + Orthophosphate | cytosol | - | SARO_RS02790 | -
cytidine-5'-monophosphate phosphohydrolase | CMP + water <=> Cytidine + Orthophosphate | cytosol | - | SARO_RS02790 | -
Cytidine aminohydrolase | Cytidine + water => Uridine + Ammonia | cytosol | - | SARO_RS00720 | -
ATP:CMP phosphotransferase | ATP + CMP <=> ADP + CDP | cytosol | - | SARO_RS06620 | -
2'-Deoxycytidine diphosphate:oxidized-thioredoxin 2'-oxidoreductase | Thioredoxin + CDP => dCDP + Thioredoxin disulfide + water | cytosol | - | SARO_RS01360 or SARO_RS01375 | -
NADPH:oxidized-thioredoxin oxidoreductase | Thioredoxin disulfide + NADPH + H+ => Thioredoxin + NADP+ | cytosol | - | SARO_RS08085 or SARO_RS11790 | -
2'-Deoxyuridine 5'-diphosphate:oxidized-thioredoxin 2'-oxidoreductase | dUDP + Thioredoxin disulfide + water => Thioredoxin + UDP | cytosol | - | SARO_RS01360 or SARO_RS01375 | -
ATP:dCMP phosphotransferase | ATP + dCMP <=> ADP + dCDP | cytosol | - | SARO_RS06620 | -
ATP:dCDP phosphotransferase | ATP + dCDP <=> ADP + dCTP | cytosol | - | SARO_RS04470 | -
dCTP aminohydrolase | dCTP + water => dUTP + Ammonia | cytosol | - | SARO_RS00725 | -
ATP:dUDP phosphotransferase | ATP + dUDP <=> ADP + dUTP | cytosol | - | SARO_RS04470 | -
L-glutamine amido-ligase | 2 ATP + L-glutamine + Bicarbonate + water + H+ => 2 ADP + Orthophosphate + L-glutamate + Carbamoyl phosphate | cytosol | - | SARO_RS11220 or SARO_RS11225 | -
carbamoyl-phosphate:L-aspartate carbamoyltransferase | Carbamoyl phosphate + L-Aspartate => Orthophosphate + N-Carbamoyl-L-aspartate | cytosol | - | SARO_RS15545 | -
(S)-dihydroorotate amidohydrolase | (S)-Dihydroorotate + water <=> N-Carbamoyl-L-aspartate | cytosol | - | SARO_RS04670 or SARO_RS15550 | -
orotidine-5'-phosphate carboxy-lyase | Orotidine 5'-phosphate => UMP + Carbon dioxide | cytosol | - | SARO_RS06540 | -
2'-deoxycytidine 5'-monophosphate phosphohydrolase | dCMP + water => Deoxycytidine + Orthophosphate | cytosol | - | SARO_RS02790 | -
deoxycytidine aminohydrolase | Deoxycytidine + water <=> Deoxyuridine + Ammonia | cytosol | - | SARO_RS00720 | -
ATP:deoxyuridine 5'-phosphotransferase | ATP + Deoxyuridine <=> ADP + dUMP | cytosol | - | SARO_RS12520 | -
ATP:dUMP phosphotransferase | ATP + dUMP <=> ADP + dUDP | cytosol | - | SARO_RS09730 | -
5,10-Methylenetetrahydrofolate:dUMP C-methyltransferase | dUMP + 5,10-Methylenetetrahydrofolate => Dihydrofolate + dTMP | cytosol | - | SARO_RS09930 | -
thymidylate 5'-phosphohydrolase | dTMP + water <=> Thymidine + Orthophosphate | cytosol | - | SARO_RS12520 or SARO_RS02790 | -
thymidine:phosphate deoxy-alpha-D-ribosyltransferase | Thymidine + Orthophosphate => Thymine + 2-deoxy-d-ribose 1-phosphate | cytosol | - | SARO_RS18780 | -
ATP:dTMP phosphotransferase | ATP + dTMP <=> ADP + dTDP | cytosol | - | SARO_RS09730 | -
ATP:dTDP phosphotransferase | ATP + dTDP <=> ADP + dTTP | cytosol | - | SARO_RS04470 | -
deoxyuridine:orthophosphate 2-deoxy-D-ribosyltransferase | Deoxyuridine + Orthophosphate => Uracil + 2-deoxy-d-ribose 1-phosphate | cytosol | - | SARO_RS18780 | -
(S)-dihydroorotate:quinone oxidoreductase | (S)-Dihydroorotate + Ubiquinone-8 <=> Orotate + Ubiquinone-8, reduced | cytosol | - | SARO_RS00965 | -
diphosphate phospho-alpha-D-ribosyl-transferase | Orotidine 5'-phosphate + Diphosphate <=> Orotate + -Phospho-alpha-D-ribose 1-diphosphate | cytosol | - | SARO_RS04560 | -